Organism: Homo sapiens
Category: Metabolic

Description:
A triglyceride (TG, triacylglycerol, TAG, or triacylglyceride) is an ester derived from glycerol and three fatty acids. Triglycerides are the main constituents of body fat in humans and other animals, as well as vegetable fat. They are also present in the blood to enable the bidirectional transference of adipose fat and blood glucose from the liver, and are a major component of human skin oils. (Wikipedia) De novo biosynthesis of triglycerides is also known as the phosphatidic acid pathway, and it is mainly associated with the liver and adipose tissue. All membrane-localized enzymes are coloured dark green in the image. First, dihydroxyacetone phosphate (or glycerone phosphate) from glycolysis is used by the cytosolic enzyme glycerol-3-phosphate dehydrogenase [NAD(+)] to synthesize sn-glycerol 3-phosphate. Second, the mitochondrial outer membrane enzyme glycerol-3-phosphate acyltransferase esterifies an acyl-group to the sn-1 position of sn-glycerol 3-phosphate to form 1-acyl-sn-glycerol 3-phosphate (lysophosphatidic acid or LPA). The next three steps are localized to the endoplasmic reticulum membrane. The enzyme 1-acyl-sn-glycerol-3-phosphate acyltransferase converts LPA into phosphatidic acid (1,2-diacyl-sn-glycerol 3-phosphate) by esterifying an acyl-group to the sn-2 position of the glycerol backbone. Next, magnesium-dependent phosphatidate phosphatase catalyzes the conversion of phosphatidic acid into diacylglycerol. Last, the enzyme diacylglycerol O-acyltransferase synthesizes triacylglycerol from diacylglycerol and a fatty acyl-CoA.

Reactions:
1. NADH + Dihydroxyacetone phosphate + Hydrogen Ion => NAD + Glycerol 3-phosphate; catalysed by Glycerol-3-phosphate dehydrogenase [NAD(+)], cytoplasmic (GPD1)
2. Anteisopentacosanoyl-CoA + Glycerol 3-phosphate => Coenzyme A + LPA(a-25:0/0:0); catalysed by Glycerol-3-phosphate acyltransferase 1, mitochondrial (GPAM)
3. LPA(a-25:0/0:0) + Anteisopentadecanoyl-CoA => Coenzyme A + PA(a-25:0/a-15:0); catalysed by 1-acyl-sn-glycerol-3-phosphate acyltransferase alpha (AGPAT1)
4. Water + PA(a-25:0/a-15:0) => DG(a-25:0/a-15:0/0:0) + Phosphate; catalysed by Phosphatidate phosphatase LPIN1 (LPIN1)
5. Isotetracosanoyl-CoA + DG(a-25:0/a-15:0/0:0) => TG(a-25:0/a-15:0/i-24:0) + Coenzyme A; catalysed by Diacylglycerol O-acyltransferase 1 (DGAT1)

Linked pathways:
Glycolysis via Dihydroxyacetone phosphate

Proteins:
Glycerol-3-phosphate acyltransferase 1, mitochondrial (GPAM, Q9HCL2); Glycerol-3-phosphate dehydrogenase [NAD(+)], cytoplasmic (GPD1, P21695); 1-acyl-sn-glycerol-3-phosphate acyltransferase alpha (AGPAT1, Q99943); Diacylglycerol O-acyltransferase 1 (DGAT1, O75907); Phosphatidate phosphatase LPIN1 (LPIN1, Q14693)

Metabolites:
Anteisopentacosanoyl-CoA; Anteisopentadecanoyl-CoA; Coenzyme A; DG(a-25:0/a-15:0/0:0); Dihydroxyacetone phosphate; Glycerol 3-phosphate; Hydrogen Ion; Isotetracosanoyl-CoA; LPA(a-25:0/0:0); NAD; NADH; PA(a-25:0/a-15:0); Phosphate; TG(a-25:0/a-15:0/i-24:0); Water

References:
PMID 18238778, PMID 21873652, PMID 16214399, PMID 8944226, PMID 24549054, PMID 7772607, PMID 14702039, PMID 17974005

Pathway: De Novo Triacylglycerol Biosynthesis TG(a-25:0/a-15:0/i-24:0) (SMP0039169, PW040073)